Lactobacillus farciminis KCTC 3681 (Tjmoutinho/Lactobacillus): Fatty acid elongation
Organism: Companilactobacillus farciminis KCTC 3681 = DSM 20184
6 reactions and 1 gene.
The model file names no subsystems; reactions are grouped by the subsystem or pathway that their identifiers have in BiGG, VMH, KEGG or MetaCyc, so a group may be only a fragment of its pathway.

1. Hexanoyl-CoA:acetyl-CoA C-acyltransferase, EC 2.3.1.16
   Acetyl-CoA + Hexanoyl-CoA <=> CoA + 3-Oxooctanoyl-CoA  (cytosol)
   Genes: 936140_._3_._peg_._2110

2. Octanoyl-CoA:acetyl-CoA C-acyltransferase, EC 2.3.1.16
   Acetyl-CoA + Octanoyl-CoA <=> CoA + 3-Oxodecanoyl-CoA  (cytosol)
   Genes: 936140_._3_._peg_._2110

3. myristoyl-CoA:acetylCoA C-myristoyltransferase, EC 2.3.1.155, 2.3.1.16
   Acetyl-CoA + Myristoyl-CoA <=> CoA + 3-Oxopalmitoyl-CoA  (cytosol)
   Genes: 936140_._3_._peg_._2110

4. Decanoyl-CoA:acetyl-CoA C-acyltransferase, EC 2.3.1.16
   Acetyl-CoA + Decanoyl-CoA <=> CoA + 3-Oxododecanoyl-CoA  (cytosol)
   Genes: 936140_._3_._peg_._2110

5. butanoyl-CoA:acetyl-CoA C-butanoyltransferase, EC 2.3.1.16, 2.3.1.9
   Acetyl-CoA + Butyryl-CoA <=> CoA + 3-Oxohexanoyl-CoA  (cytosol)
   Genes: 936140_._3_._peg_._2110 or 936140_._3_._peg_._2110

6. Lauroyl-CoA:acetyl-CoA C-acyltransferase, EC 2.3.1.16
   Acetyl-CoA + Lauroyl-CoA <=> CoA + 3-Oxotetradecanoyl-CoA  (cytosol)
   Genes: 936140_._3_._peg_._2110